Lactobacillus senmaizukei DSM 21775 = NBRC 103853 (Tjmoutinho/Lactobacillus): Starch and sucrose metabolism
Organism: Levilactobacillus senmaizukei DSM 21775 = NBRC 103853
8 reactions and 5 genes.
The model file names no subsystems; reactions are grouped by the subsystem or pathway that their identifiers have in BiGG, VMH, KEGG or MetaCyc, so a group may be only a fragment of its pathway.

1. alpha,alpha-Trehalose:orthophosphate beta-D-glucosyltransferase, EC 2.4.1.64
   Phosphate + TRHL <=> D-Glucose + beta-D-Glucose 1-phosphate  (cytosol)
   Genes: (1423803_._3_._peg_._2093 or 1423803_._3_._peg_._320) and 1423803_._3_._peg_._2093

2. Amylomaltase (maltotetraose), EC 2.4.1.25, 2.4.1.8, 3.2.1.20
   Maltose + Maltotetraose <=> D-Glucose + Maltopentaose  (cytosol)
   Genes: 1423803_._3_._peg_._1221

3. Maltose:phosphate 1-beta-D-glucosyltransferase, EC 2.4.1.8
   Phosphate + Maltose <=> D-Glucose + beta-D-Glucose 1-phosphate  (cytosol)
   Genes: (1423803_._3_._peg_._2093 or 1423803_._3_._peg_._320) and 1423803_._3_._peg_._2093

4. Amylomaltase (maltopentaose), EC 2.4.1.25, 2.4.1.8, 3.2.1.20
   Maltose + Maltopentaose <=> D-Glucose + Maltohexaose  (cytosol)
   Genes: 1423803_._3_._peg_._1221

5. Amylomaltase (maltotriose), EC 2.4.1.25, 2.4.1.8, 3.2.1.20
   Maltose + Amylotriose <=> D-Glucose + Maltotetraose  (cytosol)
   Genes: 1423803_._3_._peg_._1221

6. beta-D-Glucose 1-phosphate 1,6-phosphomutase, EC 5.4.2.6
   beta-D-Glucose 1-phosphate <=> beta-D-Glucose 6-phosphate  (cytosol)
   Genes: 1423803_._3_._peg_._270 or 1423803_._3_._peg_._270

7. cellobiose glucohydrolase, EC 3.2.1.21
   H2O + CELB => 2 beta-D-Glucose  (cytosol)
   Genes: 1423803_._3_._peg_._79

8. cellobiose glucohydrolase, EC 3.2.1.21, 3.2.1.74
   H2O + CELB => 2 D-Glucose  (cytosol)
   Genes: 1423803_._3_._peg_._79